One subsystem of Path2Models BMID000000140989, a genome-scale metabolic model of Salmonella bongori (strain ATCC 43975 / DSM 13772 / NCTC 12419): 29 reactions and 34 genes.
The model assigns no subsystems; reactions are grouped by the KEGG pathway of their KEGG reaction, so a group may be only a fragment of its pathway. Arrows are two-way because the pipeline did not curate directions.

- H2O + 1,4-dihydroxy-2-naphthoyl-CoA(4-) <=> H(+) + 4-(2'-carboxyphenyl)-4-oxobutyryl-CoA in the intracellular. 4-(2-carboxyphenyl)-4-oxobutanoyl-CoA dehydratase (cyclizing) (EC 4.1.3.36), encoded by menB [SBG_2095] or MetaCyc_GJAH_2100_MONOMER.
- diphosphate(3-) + AMP + 4-(2'-carboxyphenyl)-4-oxobutyryl-CoA <=> CoA + 2-succinatobenzoate + ATP in the intracellular. O-Succinylbenzoate:CoA ligase (AMP-forming) (EC 6.2.1.26), encoded by menE [SBG_2093] or MetaCyc_GJAH_2099_MONOMER or MetaCyc_GJAH_2098_MONOMER.
- 2-succinatobenzoate + H2O <=> (1R,6R)-2-(3-carboxylatopropanoyl)-6-hydroxycyclohexa-2,4-diene-1-carboxylate in the intracellular. (1R,6R)-6-hydroxy-2-succinylcyclohexa-2,4-diene-1-carboxylate hydrolyase (2-succinylbenzoate-forming) (EC 4.2.1.113), encoded by menC [SBG_2094] or MetaCyc_GJAH_2099_MONOMER.
- (1R,6R)-2-(3-carboxylatopropanoyl)-6-hydroxycyclohexa-2,4-diene-1-carboxylate + pyruvate <=> 2-succinyl-5-enolpyruvyl-6-hydroxy-3-cyclohexene-1-carboxylate in the intracellular. 2-succinyl-6-hydroxy-2,4-cyclohexadiene-1-carboxylate synthase (EC 4.2.99.20), encoded by menH [SBG_2096] or MetaCyc_GJAH_2101_MONOMER.
- H(+) + 2-oxoglutarate + isochorismate(2-) <=> CO(2) + 2-succinyl-5-enolpyruvyl-6-hydroxy-3-cyclohexene-1-carboxylate in the intracellular. 2-succinyl-5-enolpyruvyl-6-hydroxy-3-cyclohexene-1-carboxylate synthase (EC 2.2.1.9), encoded by menD [SBG_2097] or MetaCyc_GJAH_2102_MONOMER.
- H(+) + 4-Hydroxy-3-polyprenylbenzoate <=> CO(2) + 2-Polyprenylphenol in the intracellular. 4-hydroxy-3-polyprenylbenzoate carboxy-lyase (EC 4.1.1.-), encoded by SBG_RS11005 [SBG_2142] or SBG_RS13065 [SBG_2535] or ubiD [SBG_3511].
- H2O + NADP(+) + 2-Polyprenyl-6-hydroxyphenol <=> H(+) + dioxygen + 2-Polyprenylphenol + NADPH in the intracellular. 2-polyprenylphenol,NADPH:oxygen oxidoreductase (6-hydroxylating), encoded by ubiB [SBG_3505].
- 3-(all-trans-octaprenyl)benzene-1,2-diol + H2O + NADP(+) <=> H(+) + 2-octaprenylphenol + dioxygen + NADPH in the intracellular. R04987 (EC 1.14.13.-), encoded by ubiB [SBG_3505] or MetaCyc_GJAH_3537_MONOMER.
- H(+) + 4-hydroxy-3-octaprenylbenzoate <=> CO(2) + 2-octaprenylphenol in the intracellular. 3-octaprenyl-4-hydroxybenzoate carboxy-lyase (EC 4.1.1.-), encoded by SBG_RS11005 [SBG_2142] or SBG_RS13065 [SBG_2535] or ubiD [SBG_3511] or MetaCyc_GJAH_3543_MONOMER.
- 1,4-dihydroxy-2-naphthoate + all-trans-Octaprenyl diphosphate <=> diphosphate(3-) + CO(2) + 2-Demethylmenaquinone in the intracellular. all-trans-polyprenyl diphosphate:1,4-dihydroxy-2-naphthoate polyprenyltransferase (EC 2.5.1.74), encoded by menA [SBG_3591].
- H(+) + S-adenosyl-L-homocysteine + Menaquinone <=> S-adenosyl-L-methionine + 2-Demethylmenaquinone in the intracellular. S-adenosyl-L-methione:demethylmenaquinone methyltransferase (EC 2.1.1.163), encoded by ubiE [SBG_3503].
- H(+) + S-adenosyl-L-homocysteine + 2-Polyprenyl-6-methoxyphenol <=> S-adenosyl-L-methionine + 2-Polyprenyl-6-hydroxyphenol in the intracellular. S-adenosyl-L-methionine:3-polyprenylcatechol 1-O-methyltransferase (EC 2.1.1.222), encoded by ubiG [SBG_2070].
- H(+) + 2-methoxy-6-(all-trans-octaprenyl)phenol + S-adenosyl-L-homocysteine <=> S-adenosyl-L-methionine + 3-(all-trans-octaprenyl)benzene-1,2-diol in the intracellular. S-adenosyl-L-methionine:3-(all-trans-octaprenyl)benzene-1,2-diol 2-O-methyltransferase (EC 2.1.1.222, 2.1.1.64), encoded by ubiG [SBG_2070] or MetaCyc_GJAH_2075_MONOMER.
- S-adenosyl-L-homocysteine + Ubiquinone <=> S-adenosyl-L-methionine + 2-Polyprenyl-3-methyl-5-hydroxy-6-methoxy-1,4-benzoquinone in the intracellular. R08781 (EC 2.1.1.114, 2.1.1.64), encoded by ubiG [SBG_2070].
- H2O + NADP(+) + 2-Polyprenyl-3-methyl-5-hydroxy-6-methoxy-1,4-benzoquinone <=> H(+) + dioxygen + NADPH + 2-Polyprenyl-3-methyl-6-methoxy-1,4-benzoquinone in the intracellular. R08775 (EC 1.14.13.-), encoded by ubiF [SBG_0569].
- S-adenosyl-L-homocysteine + 2-Polyprenyl-3-methyl-6-methoxy-1,4-benzoquinone <=> S-adenosyl-L-methionine + 2-Polyprenyl-6-methoxy-1,4-benzoquinone in the intracellular. R08774 (EC 2.1.1.201), encoded by ubiE [SBG_3503].
- H2O + 2-Polyprenyl-6-methoxy-1,4-benzoquinone <=> dioxygen + 2-Polyprenyl-6-methoxyphenol in the intracellular. R08773 (EC 1.14.13.-), encoded by ubiH [SBG_2650].
- 2-methoxy-6-(all-trans-octaprenyl)phenol + dioxygen + NADPH <=> 6-methoxy-2-octaprenyl-1,4-benzoquinone + H2O + NADP(+) in the intracellular. R04989 (EC 1.14.13.-), encoded by ubiH [SBG_2650].
- H(+) + S-adenosyl-L-homocysteine + 2-Octaprenyl-3-methyl-6-methoxy-1,4-benzoquinone <=> S-adenosyl-L-methionine + 6-methoxy-2-octaprenyl-1,4-benzoquinone in the intracellular. methyltransferase (EC 2.1.1.163, 2.1.1.201), encoded by ubiE [SBG_3503].
- H(+) + S-adenosyl-L-homocysteine + Ubiquinone-8 <=> S-adenosyl-L-methionine + 5-hydroxy-6-methoxy-3-methyl-2-octaprenyl-1,4-benzoquinone in the intracellular. R05614 (EC 2.1.1.64), encoded by ubiG [SBG_2070].
- H2O + NADP(+) + 5-hydroxy-6-methoxy-3-methyl-2-octaprenyl-1,4-benzoquinone <=> H(+) + dioxygen + NADPH + 2-Octaprenyl-3-methyl-6-methoxy-1,4-benzoquinone in the intracellular. 2-Octaprenyl-3-methyl-6-methoxy-1,4-benzoquinone ,NADPH2:oxygen oxidoreductase (EC 1.14.13.-), encoded by ubiF [SBG_0569].
- H(+) + Phylloquinone + S-adenosyl-L-homocysteine <=> S-adenosyl-L-methionine + demethylphylloquinone in the intracellular. R06859 (EC 2.1.1.163), encoded by ubiE [SBG_3503].
- 1,4-dihydroxy-2-naphthoate + Phytyl diphosphate <=> diphosphate(3-) + CO(2) + demethylphylloquinone in the intracellular. R06858 (EC 2.5.1.-), encoded by menA [SBG_3591].
- H(+) + diphosphate(3-) + 4-Hydroxy-3-polyprenylbenzoate <=> 4-hydroxybenzoate + all-trans-Polyprenyl diphosphate in the intracellular. Polyisopentenylpyrolinate:4-hydroxybenzoate nonaprenyltransferase (EC 2.5.1.-, 2.5.1.39), encoded by ubiA [SBG_3679].
- 4-hydroxybenzoate + pyruvate <=> chorismate(2-) in the intracellular. chorismate pyruvate-lyase (4-hydroxybenzoate-forming) (EC 4.1.3.40), encoded by ubiC [SBG_3678] or MetaCyc_GJAH_3727_MONOMER.
- chorismate(2-) <=> isochorismate(2-) in the intracellular. chorismate hydroxymutase (EC 5.4.4.2, 5.4.99.6), encoded by entC [SBG_0503] or menF [SBG_2098] or MetaCyc_GJAH_508_MONOMER or MetaCyc_GJAH_2103_MONOMER.
- 4-hydroxybenzoate + all-trans-Octaprenyl diphosphate <=> diphosphate(3-) + 4-hydroxy-3-octaprenylbenzoate in the intracellular. all-trans-octaprenyl-diphosphate:4-hydroxybenzoate 3-octaprenyltransferase (EC 2.5.1.-, 2.5.1.39), encoded by ubiA [SBG_3679] or MetaCyc_GJAH_3728_MONOMER.
- 2-oxoglutarate + L-tyrosine zwitterion <=> 3-(4-hydroxyphenyl)pyruvate + L-glutamate in the intracellular. L-tyrosine:2-oxoglutarate aminotransferase (EC 2.6.1.1, 2.6.1.5, 2.6.1.57, 2.6.1.9), encoded by aspC [SBG_0852] or hisC [SBG_1900] or tyrB [SBG_3693].
- H2O + 1,4-dihydroxy-2-naphthoyl-CoA(4-) <=> H(+) + CoA + 1,4-dihydroxy-2-naphthoate in the intracellular. 1,4-dihydroxy-2-naphthoyl-CoA hydrolase (EC 3.1.2.28), encoded by MetaCyc_GJAH_651_MONOMER.

Subsystem: Ubiquinone and other terpenoid-quinone biosynthesis